Pyruvate metabolism in an organism or community that the file does not name
Subsystem of SRR9220687.asm1 (Gibbons-Lab/2021_microbiome_course_data), a genome-scale metabolic model of an organism or community that the file does not name. It holds 11 reactions and 13 genes.
The model file names no subsystems; reactions are grouped by the subsystem or pathway that their identifiers have in BiGG, VMH, KEGG or MetaCyc, so a group may be only a fragment of its pathway.

1. Acetate kinase (ACKr), EC 2.7.2.1, 2.7.2.15
   Acetate + ATP ⇌ Acetyl phosphate + ADP  (cytosol)
   Genes: k141_12_253 or k141_12_68
   Rhea 11352, 11353; KEGG R00315; MetaNetX MNXR95269

2. Phosphotransacetylase (PTAr), EC 2.3.1.8
   Acetyl-CoA + Phosphate ⇌ Acetyl phosphate + CoA  (cytosol)
   Genes: k141_12_252
   Rhea 19521, 19522; KEGG R00230; MetaNetX MNXR103319

3. Alcohol dehydrogenase (L-lactaldehyde) (ALCD22_L), EC 1.1.1.21, 1.1.1.6, 1.1.1.78
   L-Lactaldehyde + NAD+ ⇌ H+ + Methylglyoxal + NADH  (cytosol)
   Genes: k141_12_381
   KEGG R02531, R10715; MetaNetX MNXR95715

4. Aldose reductase (acetol) (ALR3)
   Acetol cytosol + H+ + NADPH → (S)-Propane-1,2-diol + NADP+  (cytosol)
   Genes: k141_16_5 or k141_21_360
   MetaNetX MNXR95789

5. Lactate racemase (LacR), EC 5.1.2.1
   L-Lactate ⇌ D-Lactate  (cytosol)
   Genes: k141_14_144
   Rhea 10960, 10961; KEGG R01450; MetaNetX MNXR101281

6. D-lactate dehydrogenase (LDH_D), EC 1.1.1.28
   D-Lactate + NAD+ ⇌ H+ + NADH + Pyruvate  (cytosol)
   Genes: k141_21_348
   Rhea 16369, 16370; KEGG R00704; MetaNetX MNXR101037

7. Pyruvate formate lyase (PFL), EC 2.3.1.54
   CoA + Pyruvate → Acetyl-CoA + Formate  (cytosol)
   Genes: k141_14_17 or (k141_14_16 and k141_14_17)
   Rhea 11844, 11845; KEGG R00212; MetaNetX MNXR102514

8. Acetaldehyde dehydrogenase (acetylating) (ACALD), EC 1.2.1.10
   Acetaldehyde + CoA + NAD+ ⇌ Acetyl-CoA + H+ + NADH  (cytosol)
   Genes: k141_12_58 or k141_21_360
   Rhea 23288, 23289; KEGG R00228; MetaNetX MNXR95210

9. Sodium transport out via ABC system (NAabcO), EC 3.6.3.15, 3.6.3.7
   ATP [cytosol] + H2O [cytosol] + Sodium [cytosol] → ADP [cytosol] + H+ [cytosol] + Sodium [extracellular space] + Phosphate [cytosol]
   Genes: k141_14_74
   Rhea 14633, 14634; MetaNetX MNXR101802

10. Alcohol dehydrogenase  reverse rxn  acetaldehyde   ethanol (ALCD2ir), EC 1.1.1.1, 1.1.1.71
   Acetaldehyde + H+ + NADH ⇌ Ethanol + NAD+  (cytosol)
   Genes: k141_12_381 or k141_21_448
   Rhea 25290, 25291; KEGG R00754; MetaNetX MNXR95725

11. Alcohol dehydrogenase (ethanol) (ALCD2x), EC 1.1.1.1, 1.1.1.71
   Ethanol + NAD+ ⇌ Acetaldehyde + H+ + NADH  (cytosol)
   Genes: k141_12_381 or k141_12_58 or k141_21_360 or k141_21_448
   Rhea 25290, 25291; KEGG R00754; MetaNetX MNXR95725